output (mishakula-group/BioEMMA_article): palmitoyl ethanolamide biosynthesis
Organism: an organism or community that the file does not name
53 reactions and 3 genes.

reaction | equation | compartment | EC | gene rule | PMID
3-sn-phosphatidate phosphohydrolase | H2O + Sphinganine 1-phosphate -> Phosphate + Sphinganine | cytosol | 3.1.3.4 | GJPNBCKF_02911 | -
3-sn-phosphatidate phosphohydrolase | H2O + Sphingosine 1-phosphate -> Phosphate + H+ + Sphingoid | cytosol | 3.1.3.4 | GJPNBCKF_02911 | -
3-sn-phosphatidate phosphohydrolase | H2O + Ceramide phosphate -> Phosphate + H+ + Ceramide | cytosol | 3.1.3.4 | GJPNBCKF_02911 | -
1-Alkyl-2-acyl-sn-glycero-3-phosphate phosphohydrolase | H2O + 2-Acyl-1-alkyl-sn-glycero-3-phosphate -> Phosphate + H+ + 1-Alkyl-2-acylglycerol | cytosol | 3.1.3.4 | GJPNBCKF_02911 | -
phosphatidate phosphatase | H2O + (2R)-2,3-bis(hexadecanoyloxy)propyl phosphate -> Phosphate + (2S)-3-hydroxypropane-1,2-diyl dihexadecanoate | cytosol | 3.1.3.4 | GJPNBCKF_02911 | -
1,2-Diacyl-sn-glycerol 3-phosphate phosphohydrolase | H2O + 1,2-diacyl-sn-glycerol 3-phosphate -> Phosphate + H+ + 1,2-Diacyl-sn-glycerol | cytosol | 3.1.3.4 | GJPNBCKF_02911 | -
Acyl-CoA:2-acyl-sn-glycerol-3-phosphate O-acyltransferase | Acyl-CoA + 2-Acyl-sn-glycerol 3-phosphate -> H+ + CoA + 1,2-diacyl-sn-glycerol 3-phosphate | cytosol | 2.3.1.51 | GJPNBCKF_03507 | -
Acyl-CoA:sn-glycerol-3-phosphate 2-O-acyltransferase | Glycerol-3-phosphate + Acyl-CoA -> CoA + 2-Acyl-sn-glycerol 3-phosphate | cytosol | 2.3.1.15 | GJPNBCKF_01730 | -
1-tetradecanoyl-sn-glycerol 3-phosphate O-acyltransferase (n-C12:0) | H+ + Dodecanoyl-ACP + 1-dodecanoyl-sn-glycerol 3-phosphate -> ACP + 1,2-didodecanoyl-sn-glycerol 3-phosphate | cytosol | 2.3.1.51 | GJPNBCKF_03507 | -
1-tetradecanoyl-sn-glycerol 3-phosphate O-acyltransferase (n-C14:0) | H+ + Myristoyl-ACP + 1-tetradecanoyl-sn-glycerol 3-phosphate <-> ACP + 1,2-ditetradecanoyl-sn-glycerol 3-phosphate | cytosol | 2.3.1.51 | GJPNBCKF_03507 | -
glycerol-3-phosphate acyltransferase (C14:0) | Glycerol-3-phosphate + Myristoyl-ACP <-> ACP + 1-tetradecanoyl-sn-glycerol 3-phosphate | cytosol | 2.3.1.15 | GJPNBCKF_01730 | -
myristoyl-1-acylglycerol-3-phosphate O-acyltransferase | H+ + Myristoyl-CoA + 1-tetradecanoyl-sn-glycerol 3-phosphate -> CoA + 1,2-ditetradecanoyl-sn-glycerol 3-phosphate | cytosol | 2.3.1.51 | GJPNBCKF_03507 | -
Phosphatidate phosphatase (n-C14:0) | H2O + 1,2-ditetradecanoyl-sn-glycerol 3-phosphate -> Phosphate + H+ + 1,2-Diacyl-sn-glycerol ditetradecanoyl | cytosol | 3.1.3.4 | GJPNBCKF_02911 | -
Phosphatidate phosphatase (n-C12:0) | H2O + 1,2-didodecanoyl-sn-glycerol 3-phosphate -> Phosphate + H+ + 1,2-Diacyl-sn-glycerol didodecanoyl | cytosol | 3.1.3.4 | GJPNBCKF_02911 | -
1-tetradec-7-enoyl-sn-glycerol 3-phosphate O-acyltransferase (n-C14:1) | Tetradecenoyl-ACP + 1-tetradec-7-enoyl-sn-glycerol 3-phosphate -> ACP + 1,2-ditetradec-7-enoyl-sn-glycerol 3-phosphate | cytosol | 2.3.1.51 | GJPNBCKF_03507 | -
Phosphatidate phosphatase (n-C14:1) | H2O + 1,2-ditetradec-7-enoyl-sn-glycerol 3-phosphate -> Phosphate + H+ + 1,2-Diacyl-sn-glycerol ditetradec-7-enoyl | cytosol | 3.1.3.4 | GJPNBCKF_02911 | -
1-hexadecanoyl-sn-glycerol 3-phosphate O-acyltransferase (n-C16:0) | Palmitoyl-ACP + 1-hexadecanoyl-sn-glycerol 3-phosphate -> ACP + 1,2-dihexadecanoyl-sn-glycerol 3-phosphate | cytosol | 2.3.1.51 | GJPNBCKF_03507 | -
Phosphatidate phosphatase (n-C16:0) | H2O + 1,2-dihexadecanoyl-sn-glycerol 3-phosphate -> Phosphate + H+ + 1,2-Diacyl-sn-glycerol dihexadecanoyl | cytosol | 3.1.3.4 | GJPNBCKF_02911 | -
1-hexadec-7-enoyl-sn-glycerol 3-phosphate O-acyltransferase (n-C16:1) | Hexadecenoyl-ACP + 1-hexadec-9-enoyl-sn-glycerol 3-phosphate -> ACP + 1,2-dihexadec-9-enoyl-sn-glycerol 3-phosphate | cytosol | 2.3.1.51 | GJPNBCKF_03507 | -
Phosphatidate phosphatase (n-C16:1) | H2O + 1,2-dihexadec-9-enoyl-sn-glycerol 3-phosphate -> Phosphate + H+ + 1,2-Diacyl-sn-glycerol dihexadec-9-enoyl | cytosol | 3.1.3.4 | GJPNBCKF_02911 | -
1-octadecanoyl-sn-glycerol 3-phosphate O-acyltransferase (n-C18:0) | H+ + Octadecanoyl-ACP + 1-octadecanoyl-sn-glycerol 3-phosphate -> ACP + 1,2-dioctadecanoyl-sn-glycerol 3-phosphate | cytosol | 2.3.1.51 | GJPNBCKF_03507 | -
Phosphatidate phosphatase (n-C18:0) | H2O + 1,2-dioctadecanoyl-sn-glycerol 3-phosphate -> Phosphate + H+ + 1,2-Diacyl-sn-glycerol dioctadecanoyl | cytosol | 3.1.3.4 | GJPNBCKF_02911 | -
1-octadec-7-enoyl-sn-glycerol 3-phosphate O-acyltransferase (n-C18:1) | Octadecenoyl-ACP + 1-octadec-11-enoyl-sn-glycerol 3-phosphate -> ACP + 1,2-dioctadec-11-enoyl-sn-glycerol 3-phosphate | cytosol | 2.3.1.51 | GJPNBCKF_03507 | -
Phosphatidate phosphatase (n-C18:1) | H2O + 1,2-dioctadec-11-enoyl-sn-glycerol 3-phosphate -> Phosphate + H+ + 1,2-Diacyl-sn-glycerol dioctadec-11-enoyl | cytosol | 3.1.3.4 | GJPNBCKF_02911 | -
glycerol-3-phosphate acyltransferase (C12:0) | Glycerol-3-phosphate + Dodecanoyl-ACP -> ACP + 1-dodecanoyl-sn-glycerol 3-phosphate | cytosol | 2.3.1.15 | GJPNBCKF_01730 | -
glycerol-3-phosphate acyltransferase (C14:1) | H+ + Glycerol-3-phosphate + Tetradecenoyl-ACP -> ACP + 1-tetradec-7-enoyl-sn-glycerol 3-phosphate | cytosol | 2.3.1.15 | GJPNBCKF_01730 | -
glycerol-3-phosphate acyltransferase (C16:0) | H+ + Glycerol-3-phosphate + Palmitoyl-ACP -> ACP + 1-hexadecanoyl-sn-glycerol 3-phosphate | cytosol | 2.3.1.15 | GJPNBCKF_01730 | -
glycerol-3-phosphate: acyl-coa acyltransferase (16:0) | CoA + 1-hexadecanoyl-sn-glycerol 3-phosphate -> H+ + Glycerol-3-phosphate + Palmitoyl-CoA | cytosol | 2.3.1.15 | GJPNBCKF_01730 | -
glycerol-3-phosphate acyltransferase (C16:1) | H+ + Glycerol-3-phosphate + Hexadecenoyl-ACP -> ACP + 1-hexadec-9-enoyl-sn-glycerol 3-phosphate | cytosol | 2.3.1.15 | GJPNBCKF_01730 | -
glycerol-3-phosphate acyltransferase (C18:0) | Glycerol-3-phosphate + Octadecanoyl-ACP -> ACP + 1-octadecanoyl-sn-glycerol 3-phosphate | cytosol | 2.3.1.15 | GJPNBCKF_01730 | -
stearoyl-1-acylglycerol-3-phosphate O-acyltransferase | H+ + strcoa + 1-octadecanoyl-sn-glycerol 3-phosphate -> CoA + 1,2-dioctadecanoyl-sn-glycerol 3-phosphate | cytosol | 2.3.1.51 | GJPNBCKF_03507 | -
glycerol-3-phosphate acyltransferase (C18:1) | H+ + Glycerol-3-phosphate + Octadecenoyl-ACP -> ACP + 1-octadec-11-enoyl-sn-glycerol 3-phosphate | cytosol | 2.3.1.15 | GJPNBCKF_01730 | -
myristoyl-glycerol-3-phosphate O-acyltransferase | Glycerol-3-phosphate + Myristoyl-CoA -> CoA + 1-tetradecanoyl-sn-glycerol 3-phosphate | cytosol | 2.3.1.15 | GJPNBCKF_01730 | -
acyl-CoA:sn-glycerol-3-phosphate 1-O-acyltransferase | Glycerol-3-phosphate + strcoa -> CoA + 1-octadecanoyl-sn-glycerol 3-phosphate | cytosol | 2.3.1.15 | GJPNBCKF_01730 | -
isoheptadecanoyl-glycerol-3-phosphate O-acyltransferase | Glycerol-3-phosphate + fa11coa -> CoA + 1-isoheptadecanoyl-sn-glycerol 3-phosphate | cytosol | 2.3.1.15 | GJPNBCKF_01730 | -
isoheptadecanoyl-1-acylglycerol-3-phosphate O-acyltransferase | fa11coa + 1-isoheptadecanoyl-sn-glycerol 3-phosphate -> H+ + CoA + 1,2-diisoheptadecanoyl-sn-glycerol 3-phosphate | cytosol | 2.3.1.51 | GJPNBCKF_03507 | -
isoheptadecanoyl-phosphatidic acid phosphatase | H2O + 1,2-diisoheptadecanoyl-sn-glycerol 3-phosphate -> Phosphate + H+ + 1,2-Diisoheptadecanoyl-sn-glycerol | cytosol | 3.1.3.4 | GJPNBCKF_02911 | -
anteisoheptadecanoyl-glycerol-3-phosphate O-acyltransferase | Glycerol-3-phosphate + fa12coa -> CoA + 1-anteisoheptadecanoyl-sn-glycerol 3-phosphate | cytosol | 2.3.1.15 | GJPNBCKF_01730 | -
anteisoheptadecanoyl-1-acylglycerol-3-phosphate O-acyltransferase | fa12coa + 1-anteisoheptadecanoyl-sn-glycerol 3-phosphate -> H+ + CoA + 1,2-dianteisoheptadecanoyl-sn-glycerol 3-phosphate | cytosol | 2.3.1.51 | GJPNBCKF_03507 | -
anteisoheptadecanoyl-phosphatidic acid phosphatase | H2O + 1,2-dianteisoheptadecanoyl-sn-glycerol 3-phosphate -> Phosphate + H+ + 1,2-Dianteisoheptadecanoyl-sn-glycerol | cytosol | 3.1.3.4 | GJPNBCKF_02911 | -
isotetradecanoyl-glycerol-3-phosphate O-acyltransferase | Glycerol-3-phosphate + fa1coa -> CoA + 1-isotetradecanoyl-sn-glycerol 3-phosphate | cytosol | 2.3.1.15 | GJPNBCKF_01730 | -
isotetradecanoyl-1-acylglycerol-3-phosphate O-acyltransferase | fa1coa + 1-isotetradecanoyl-sn-glycerol 3-phosphate -> H+ + CoA + 1,2-diisotetradecanoyl-sn-glycerol 3-phosphate | cytosol | 2.3.1.51 | GJPNBCKF_03507 | -
isotetradecanoyl-phosphatidic acid phosphatase | H2O + 1,2-diisotetradecanoyl-sn-glycerol 3-phosphate -> Phosphate + H+ + 1,2-Diisotetradecanoyl-sn-glycerol | cytosol | 3.1.3.4 | GJPNBCKF_02911 | -
isopentadecanoyl-glycerol-3-phosphate O-acyltransferase | Glycerol-3-phosphate + fa3coa -> CoA + 1-isopentadecanoyl-sn-glycerol 3-phosphate | cytosol | 2.3.1.15 | GJPNBCKF_01730 | -
isopentadecanoyl-1-acylglycerol-3-phosphate O-acyltransferase | fa3coa + 1-isopentadecanoyl-sn-glycerol 3-phosphate -> H+ + CoA + 1,2-diisopentadecanoyl-sn-glycerol 3-phosphate | cytosol | 2.3.1.51 | GJPNBCKF_03507 | -
isopentadecanoyl-phosphatidic acid phosphatase | H2O + 1,2-diisopentadecanoyl-sn-glycerol 3-phosphate -> Phosphate + H+ + 1,2-Diisopentadecanoyl-sn-glycerol | cytosol | 3.1.3.4 | GJPNBCKF_02911 | -
anteisopentadecanoyl-glycerol-3-phosphate O-acyltransferase | Glycerol-3-phosphate + fa4coa -> CoA + 1-anteisopentadecanoyl-sn-glycerol 3-phosphate | cytosol | 2.3.1.15 | GJPNBCKF_01730 | -
anteisopentadecanoyl-1-acylglycerol-3-phosphate O-acyltransferase | fa4coa + 1-anteisopentadecanoyl-sn-glycerol 3-phosphate -> H+ + CoA + 1,2-dianteisopentadecanoyl-sn-glycerol 3-phosphate | cytosol | 2.3.1.51 | GJPNBCKF_03507 | -
anteisopentadecanoyl-phosphatidic acid phosphatase | H2O + 1,2-dianteisopentadecanoyl-sn-glycerol 3-phosphate -> Phosphate + H+ + 1,2-Dianteisopentadecanoyl-sn-glycerol | cytosol | 3.1.3.4 | GJPNBCKF_02911 | -
isohexadecanoyl-glycerol-3-phosphate O-acyltransferase | Glycerol-3-phosphate + fa6coa -> CoA + 1-isohexadecanoyl-sn-glycerol 3-phosphate | cytosol | 2.3.1.15 | GJPNBCKF_01730 | -
isohexadecanoyl-1-acylglycerol-3-phosphate O-acyltransferase | fa6coa + 1-isohexadecanoyl-sn-glycerol 3-phosphate -> H+ + CoA + 1,2-diisohexadecanoyl-sn-glycerol 3-phosphate | cytosol | 2.3.1.51 | GJPNBCKF_03507 | -
isohexadecanoyl-phosphatidic acid phosphatase | H2O + 1,2-diisohexadecanoyl-sn-glycerol 3-phosphate -> Phosphate + H+ + 1,2-Diisohexadecanoyl-sn-glycerol | cytosol | 3.1.3.4 | GJPNBCKF_02911 | -
palmitoyl-1-acylglycerol-3-phosphate O-acyltransferase | Palmitoyl-CoA + 1-hexadecanoyl-sn-glycerol 3-phosphate -> CoA + 1,2-dihexadecanoyl-sn-glycerol 3-phosphate | cytosol | 2.3.1.51 | GJPNBCKF_03507 | -